Cardiolipin Biosynthesis CL(i-14:0/i-15:0/i-21:0/18:2(9Z,11Z)) (SMP0062901, PW063860)

Organism: Homo sapiens
Category: Disease

Description
Cardiolipin (CL) is an important component of the inner mitochondrial membrane where it constitutes about 20% of the total lipid composition. It is essential for the optimal function of numerous enzymes that are involved in mitochondrial energy metabolism. (Wikipedia) Cardiolipin biosynthesis occurs mainly in the mitochondria, but there also exists an alternative synthesis route for CDP-diacylglycerol that takes place in the endoplasmic reticulum. This second route may supplement this pathway. All membrane-localized enzymes are coloured dark green in the image. First, dihydroxyacetone phosphate (or glycerone phosphate) from glycolysis is used by the cytosolic enzyme glycerol-3-phosphate dehydrogenase [NAD(+)] to synthesize sn-glycerol 3-phosphate. Second, the mitochondrial outer membrane enzyme glycerol-3-phosphate acyltransferase esterifies an acyl-group to the sn-1 position of sn-glycerol 3-phosphate to form 1-acyl-sn-glycerol 3-phosphate (lysophosphatidic acid or LPA). Third, the enzyme 1-acyl-sn-glycerol-3-phosphate acyltransferase converts LPA into phosphatidic acid (PA or 1,2-diacyl-sn-glycerol 3-phosphate) by esterifying an acyl-group to the sn-2 position of the glycerol backbone. PA is then transferred to the inner mitochondrial membrane to continue cardiolipin synthesis. Fourth, magnesium-dependent phosphatidate cytidylyltransferase catalyzes the conversion of PA into CDP-diacylglycerol. Fifth, CDP-diacylglycerol--glycerol-3-phosphate 3-phosphatidyltransferase synthesizes phosphatidylglycerophosphate (PGP). Sixth, phosphatidylglycerophosphatase and protein-tyrosine phosphatase dephosphorylates PGP to form phosphatidylglycerol (PG). Last, cardiolipin synthase catalyzes the synthesis of cardiolipin by transferring a phosphatidyl group from a second CDP-diacylglycerol to PG. It requires a divalent metal cation cofactor. Newly synthesized cardiolipins undergo remodeling, a process carried out by the enzyme tafazzin. A mutated tafazzin gene disrupts this post-synthetic remodeling and causes Barth syndrome (BTHS), an X-linked human disease (PMID: 16973164). BTHS patients seem to lack acyl specificity and consequently, many potential cardiolipin species can exist (PMID: 16226238).

Reactions
1. NADH + Dihydroxyacetone phosphate + Hydrogen Ion => NAD + Glycerol 3-phosphate; catalysed by Glycerol-3-phosphate dehydrogenase [NAD(+)], cytoplasmic (GPD1)
2. Isotetradecanoyl-CoA + Glycerol 3-phosphate => Coenzyme A + LPA(i-14:0/0:0); catalysed by Glycerol-3-phosphate acyltransferase 1, mitochondrial (GPAM)
3. LPA(i-14:0/0:0) + Isopentadecanoyl-CoA => Coenzyme A + PA(i-14:0/i-15:0); catalysed by 1-acyl-sn-glycerol-3-phosphate acyltransferase epsilon (AGPAT5)
4. Cytidine triphosphate + PA(i-14:0/i-15:0) => CDP-DG(i-14:0/i-15:0) + Pyrophosphate; catalysed by Phosphatidate cytidylyltransferase 2 (CDS2); EC 2.7.7.41
5. CDP-DG(i-14:0/i-15:0) + Glycerol 3-phosphate => PGP(i-14:0/i-15:0) + Cytidine monophosphate; catalysed by CDP-diacylglycerol--glycerol-3-phosphate 3-phosphatidyltransferase, mitochondrial (PGS1); EC 2.7.8.5
6. PGP(i-14:0/i-15:0) + Water => PG(i-14:0/i-15:0) + Phosphate; catalysed by Phosphatidylglycerophosphatase and protein-tyrosine phosphatase 1 (PTPMT1)
7. PG(i-14:0/i-15:0) + CDP-DG(i-21:0/18:2(9Z,11Z)) => Cytidine monophosphate + CL(i-14:0/i-15:0/i-21:0/18:2(9Z,11Z)); catalysed by Cardiolipin synthase (CRLS1)

Linked pathways
Glycolysis via Dihydroxyacetone phosphate

Proteins
Phosphatidate cytidylyltransferase 2 (CDS2, O95674); Cardiolipin synthase (CRLS1, Q9UJA2); CDP-diacylglycerol--glycerol-3-phosphate 3-phosphatidyltransferase, mitochondrial (PGS1, Q32NB8); Glycerol-3-phosphate acyltransferase 1, mitochondrial (GPAM, Q9HCL2); Glycerol-3-phosphate dehydrogenase [NAD(+)], cytoplasmic (GPD1, P21695); Phosphatidylglycerophosphatase and protein-tyrosine phosphatase 1 (PTPMT1, Q8WUK0); 1-acyl-sn-glycerol-3-phosphate acyltransferase epsilon (AGPAT5, Q9NUQ2)

Metabolites
CDP-DG(i-14:0/i-15:0); CDP-DG(i-21:0/18:2(9Z,11Z)); CL(i-14:0/i-15:0/i-21:0/18:2(9Z,11Z)); Coenzyme A; Cytidine monophosphate; Cytidine triphosphate; Dihydroxyacetone phosphate; Glycerol 3-phosphate; Hydrogen Ion; Isopentadecanoyl-CoA; Isotetradecanoyl-CoA; LPA(i-14:0/0:0); NAD; NADH; PA(i-14:0/i-15:0); PG(i-14:0/i-15:0); PGP(i-14:0/i-15:0); Phosphate; Pyrophosphate; Water

References
PMID 16678169, PMID 21173190, PMID 22409430, PMID 18238778, PMID 16460752, PMID 24549054, PMID 7772607, PMID 14702039, PMID 17974005